One subsystem of 2014_08_27_model (marichards/methanococcus), a genome-scale metabolic model of an organism or community that the file does not name: 3 reactions and 3 genes.
The model file names no subsystems; reactions are grouped by the subsystem or pathway that their identifiers have in BiGG, VMH, KEGG or MetaCyc, so a group may be only a fragment of its pathway.

1. O-Phospho-4-hydroxy-L-threonine phospho-lyase (adding water), EC 4.2.3.1
   H2O + 4-Phosphonooxy-threonine → H + Phosphate + 4-Hydroxy-L-threonine  (cytosol)
   Genes: mmp0135

2. rxn05144
   L-Glutamine + Glyceraldehyde3-phosphate + D-Ribulose5-phosphate → 2 H + 3 H2O + Phosphate + L-Glutamate + Pyridoxal_phosphate  (cytosol)
   Genes: mmp0103 or mmp1656

3. rxn05116
   H + 2-Amino-3-oxo-4-phosphonooxybutyrate → CO2 + 3-Amino-2-oxopropyl_phosphate  (cytosol)

Genes: mmp0135, mmp0103, mmp1656

Subsystem: Vitamin B6 metabolism